# Cardiolipin Biosynthesis CL(15:0/i-17:0/20:0/23:0) (SMP0301225)

Organism: Mus musculus
Category: Metabolite Pathway / Metabolic

## Summary
Cardiolipin (CL) is an important component of the inner mitochondrial membrane where it constitutes about 20% of the total lipid composition. It is essential for the optimal function of numerous enzymes that are involved in mitochondrial energy metabolism (Wikipedia). Cardiolipin biosynthesis occurs mainly in the mitochondria, but there also exists an alternative synthesis route for CDP-diacylglycerol that takes place in the endoplasmic reticulum. This second route may supplement this pathway. All membrane-localized enzymes are coloured dark green in the image. First, dihydroxyacetone phosphate (or glycerone phosphate) from glycolysis is used by the cytosolic enzyme glycerol-3-phosphate dehydrogenase [NAD(+)] to synthesize sn-glycerol 3-phosphate. Second, the mitochondrial outer membrane enzyme glycerol-3-phosphate acyltransferase esterifies an acyl-group to the sn-1 position of sn-glycerol 3-phosphate to form 1-acyl-sn-glycerol 3-phosphate (lysophosphatidic acid or LPA). Third, the enzyme 1-acyl-sn-glycerol-3-phosphate acyltransferase converts LPA into phosphatidic acid (PA or 1,2-diacyl-sn-glycerol 3-phosphate) by esterifying an acyl-group to the sn-2 position of the glycerol backbone. PA is then transferred to the inner mitochondrial membrane to continue cardiolipin synthesis. Fourth, magnesium-dependent phosphatidate cytidylyltransferase catalyzes the conversion of PA into CDP-diacylglycerol. Fifth, CDP-diacylglycerol--glycerol-3-phosphate 3-phosphatidyltransferase synthesizes phosphatidylglycerophosphate (PGP). Sixth, phosphatidylglycerophosphatase and protein-tyrosine phosphatase dephosphorylates PGP to form phosphatidylglycerol (PG). Last, cardiolipin synthase catalyzes the synthesis of cardiolipin by transferring a phosphatidyl group from a second CDP-diacylglycerol to PG. It requires a divalent metal cation cofactor.

## Proteins
Glycerol-3-phosphate dehydrogenase [NAD(+)], cytoplasmic (Gpd1, P13707); Glycerol-3-phosphate dehydrogenase [NAD(+)], cytoplasmic (Gpd1, Q5DTS5); 1-Acyl-sn-glycerol-3-phosphate acyltransferase epsilon (Agpat5, Q9D1E8); 1-acyl-sn-glycerol-3-phosphate acyltransferase epsilon (Agpat5, Q8CGN6); Phosphatidate cytidylyltransferase 2 (Cds2, Q99L43); Phosphatidate cytidylyltransferase 2 (Cds2, Q6NSU1); CDP-diacylglycerol--glycerol-3-phosphate 3-phosphatidyltransferase, mitochondrial (Pgs1, Q8BHF7); CDP-diacylglycerol--glycerol-3-phosphate 3-phosphatidyltransferase, mitochondrial (Pgs1, Q8R4R7); Phosphatidylglycerophosphatase and protein-tyrosine phosphatase 1 (Ptpmt1, Q66GT5); Phosphatidylglycerophosphatase and protein-tyrosine phosphatase 1 (Ptpmt1, Q9D622); Glycerol-3-phosphate acyltransferase; Cardiolipin synthase

## Genes in the diagram
Gpam, Crls1

## Metabolites
CDP-DG(15:0/15:0); Coenzyme A; Cytidine monophosphate; Cytidine triphosphate; Dihydroxyacetone phosphate; Glycerol 3-phosphate; Hydrogen Ion; LysoPA(15:0/0:0); NAD; NADH; Oleoyl-CoA; PA(15:0/15:0); PG(16:0/16:0); PGP(15:0/15:0); Phosphate; Pyrophosphate; Tetradecanoyl-CoA ; Water

## Reactions among these elements
1. Dihydroxyacetone phosphate + NADH => Glycerol 3-phosphate + NAD; catalyst: Glycerol-3-phosphate dehydrogenase [NAD(+)], cytoplasmic (Gpd1)
2. CDP-DG(15:0/15:0) + Glycerol 3-phosphate => PGP(15:0/15:0) + Cytidine monophosphate; catalyst: CDP-diacylglycerol--glycerol-3-phosphate 3-phosphatidyltransferase, mitochondrial

## References
PMID 3027100, PMID 3755721, PMID 3015943, PMID 1721057, PMID 16682971, PMID 16141072